AGORA2 Lactobacillus salivarius NIAS840: Ubiquinone and other terpenoid-quinone biosynthesis
Organism: Lactobacillus salivarius NIAS840
20 reactions and 5 genes.
Reactions are grouped by the subsystem they have in other AGORA2 strains.

- chorismate -> 4-hydroxybenzoate + Pyruvate in the cytoplasm. Chorismate pyruvate lyase (EC 4.1.3.40), no gene assigned.
- 4-hydroxybenzoate + all-trans-Octaprenyl diphosphate -> 3-Octaprenyl-4-hydroxybenzoate + Diphosphate in the cytoplasm. Hydroxybenzoate octaprenyltransferase (EC 2.5.1.39), no gene assigned.
- 3-Octaprenyl-4-hydroxybenzoate + H+ -> 2-Octaprenylphenol + CO2 in the cytoplasm. Octaprenyl-hydroxybenzoate decarboxylase (EC 4.1.1.-), no gene assigned.
- 2-Octaprenylphenol + 2 ATP + 3 H2O + NAD+ -> 2-Octaprenyl-6-hydroxyphenol + 2 ADP + 3 H+ + NADH + 2 phosphate in the cytoplasm. 2-Octaprenylphenol hydroxylase (anaerobic), no gene assigned.
- 2-Octaprenyl-6-hydroxyphenol + S-Adenosyl-L-methionine -> 2-Octaprenyl-6-methoxyphenol + S-Adenosyl-L-homocysteine + H+ in the cytoplasm. 2-octaprenyl-6-hydroxyphenol methylase (EC 2.1.1.222, 2.1.1.64), no gene assigned.
- 2-Octaprenyl-6-methoxyphenol + 2 ATP + 3 H2O + NAD+ -> 2-Octaprenyl-6-methoxy-1,4-benzoquinol + 2 ADP + 3 H+ + NADH + 2 phosphate in the cytoplasm. 2-octaprenyl-6-methoxyphenol hydroxylase (anaerobic) (EC 1.14.13.-), no gene assigned.
- 2-Octaprenyl-6-methoxy-1,4-benzoquinol + S-Adenosyl-L-methionine -> 2-Octaprenyl-3-methyl-6-methoxy- 1,4-benzoquinol + S-Adenosyl-L-homocysteine + H+ in the cytoplasm. 2-Octaprenyl-6-methoxy-benzoquinol methylase (EC 2.1.1.201), no gene assigned.
- 2-Octaprenyl-3-methyl-6-methoxy- 1,4-benzoquinol + 2 ATP + 3 H2O + NAD+ -> 2-Octaprenyl-3-methyl-5-hydroxy-6-methoxy-1,4-benzoquinol + 2 ADP + 3 H+ + NADH + 2 phosphate in the cytoplasm. 2-Octaprenyl-3-methyl-6-methoxy-1,4-benzoquinol hydroxylase (anaerobic) (EC 1.14.13.-), no gene assigned.
- 2-Octaprenyl-3-methyl-5-hydroxy-6-methoxy-1,4-benzoquinol + S-Adenosyl-L-methionine -> S-Adenosyl-L-homocysteine + H+ + Ubiquinol-8 in the cytoplasm. 3-Dimethylubiquinonol 3-methyltransferase (EC 2.1.1.64), no gene assigned.
- S-Adenosyl-L-homocysteine + H+ + Menaquinone 7 -> 2-Demethylmenaquinone 7 + S-Adenosyl-L-methionine in the cytoplasm. S-adenosylmethione:2-demthylmenaquinone methyltransferase (menaquinone 7), reversed (EC 2.1.1.163), no gene assigned.
- 2-Demethylmenaquinone 7 + CO2 + NADH + Diphosphate -> 1,4-Dihydroxy-2-naphthoate + all-trans-Heptaprenyl diphosphate + NAD+ in the cytoplasm. 1,4-dihydroxy-2-naphthoate polyprenyltransferase (EC 2.5.1.74), no gene assigned.
- 1,4-Dihydroxy-2-naphthoate + all-trans-Octaprenyl diphosphate -> 2-Demethylmenaquinone 8 + CO2 + H+ + Diphosphate in the cytoplasm. 1,4-dihydroxy-2-naphthoate octaprenyltransferase, encoded by 1029822.3.1350.peg.
- 2-Demethylmenaquinol 8 + S-Adenosyl-L-methionine -> S-Adenosyl-L-homocysteine + H+ + Menaquinol 8 in the cytoplasm. S-adenosylmethione:2-demthylmenaquinole methyltransferase (menaquinone 8) (EC 2.1.1.163), no gene assigned.
- 2-Oxoglutarate + H+ + Isochorismate <-> 2-Succinyl-6-hydroxy-2,4-cyclohexadiene-1-carboxylate + CO2 + Pyruvate in the cytoplasm. 2 succinyl 6 hydroxy 2 4 cyclohexadiene 1 carboxylate synthase (EC 4.2.99.20, 2.2.1.9), no gene assigned.
- 2-Succinyl-6-hydroxy-2,4-cyclohexadiene-1-carboxylate -> H2O + o-Succinylbenzoate in the cytoplasm. O-succinylbenzoate-CoA synthase (EC 4.2.1.-), no gene assigned.
- ATP + CoA + o-Succinylbenzoate -> AMP + Diphosphate + O-Succinylbenzoyl-CoA in the cytoplasm. o-succinylbenzoate-CoA ligase (EC 6.2.1.26), encoded by 1029822.3.116.peg.
- H+ + O-Succinylbenzoyl-CoA -> 1,4-Dihydroxy-2-naphthoyl-CoA + H2O in the cytoplasm. 1,4-dihydroxy-2-naphthoyl-CoA synthase, encoded by NIAS840_RS00655.
- 1,4-Dihydroxy-2-naphthoyl-CoA + H2O -> CoA + 1,4-Dihydroxy-2-naphthoate + H+ in the cytoplasm. 1,4-dihydroxy-2-naphthoyl-CoA hydrolase, encoded by 1029822.3.118.peg.
- O-Succinylbenzoyl-CoA -> CoA + 1,4-Dihydroxy-2-naphthoate in the cytoplasm. naphthoate synthase (EC 4.1.3.36), encoded by 1029822.3.117.peg.
- chorismate <-> Isochorismate in the cytoplasm. isochorismate synthase (EC 5.4.99.6), no gene assigned.

Genes: 1029822.3.1350.peg, NIAS840_RS00655, 1029822.3.118.peg, 1029822.3.117.peg, 1029822.3.116.peg